Cytosolic phospholipase A2 (gene PLA2G4A, UniProt P47712, HMDBP00060, locus 1q25); also called Lysophospholipase, Phosphatidylcholine 2-acylhydrolase, Phospholipase A2, Phospholipase A2 group IVA, cPLA2 (part 9 of 11)

Organism: Homo sapiens

Associated metabolites
PC(22:3(10Z,13Z,16Z)/20:4(5Z,8Z,11Z,14Z)-OH(16R)); PC(22:3(10Z,13Z,16Z)/20:4(5Z,8Z,11Z,14Z)-OH(17)); PC(22:3(10Z,13Z,16Z)/20:4(5Z,8Z,11Z,14Z)-OH(18R)); PC(22:3(10Z,13Z,16Z)/20:4(5Z,8Z,11Z,14Z)-OH(19S)); PC(22:3(10Z,13Z,16Z)/20:4(5Z,8Z,11Z,14Z)-OH(20)); PC(22:3(10Z,13Z,16Z)/20:4(6E,8Z,11Z,13E)-2OH(5S,15S)); PC(22:3(10Z,13Z,16Z)/20:4(6E,8Z,11Z,14Z)+=O(5)); PC(22:3(10Z,13Z,16Z)/20:4(6E,8Z,11Z,14Z)-OH(5S)); PC(22:3(10Z,13Z,16Z)/20:4(6Z,8E,10E,14Z)-2OH(5S,12R)); PC(22:3(10Z,13Z,16Z)/20:4(7E,9E,11Z,13E)-3OH(5S,6R,15S)); PC(22:3(10Z,13Z,16Z)/20:4(8Z,11Z,14Z,17Z)-2OH(5S,6R)); PC(22:3(10Z,13Z,16Z)/20:5(5Z,8Z,10E,14Z,17Z)-OH(12)); PC(22:3(10Z,13Z,16Z)/20:5(5Z,8Z,11Z,14Z,16E)-OH(18)); PC(22:3(10Z,13Z,16Z)/20:5(5Z,8Z,11Z,14Z,16E)-OH(18R)); PC(22:3(10Z,13Z,16Z)/20:5(6E,8Z,11Z,14Z,17Z)-OH(5)); PC(22:3(10Z,13Z,16Z)/20:5(7Z,9Z,11E,13E,17Z)-3OH(5,6,15)); PC(22:3(10Z,13Z,16Z)/22:5(4Z,7Z,10Z,13Z,19Z)-O(16,17)); PC(22:3(10Z,13Z,16Z)/22:6(4Z,7Z,10Z,12E,16Z,19Z)-OH(14)); PC(22:3(10Z,13Z,16Z)/22:6(4Z,7Z,10Z,13E,15E,19Z)-OH(17)); PC(22:3(10Z,13Z,16Z)/22:6(4Z,7Z,11E,13Z,15E,19Z)-2OH(10S,17)); PC(22:3(10Z,13Z,16Z)/22:6(4Z,8Z,10Z,13Z,16Z,19Z)-OH(7)); PC(22:3(10Z,13Z,16Z)/22:6(5Z,7Z,10Z,13Z,16Z,19Z)-OH(4)); PC(22:3(10Z,13Z,16Z)/22:6(5Z,8E,10Z,13Z,15E,19Z)-2OH(7S, 17S)); PC(22:3(10Z,13Z,16Z)/5-iso PGF2VI); PC(22:3(10Z,13Z,16Z)/6 keto-PGF1alpha); PC(22:3(10Z,13Z,16Z)/LTE4); PC(22:3(10Z,13Z,16Z)/PGD1); PC(22:3(10Z,13Z,16Z)/PGD2); PC(22:3(10Z,13Z,16Z)/PGE1); PC(22:3(10Z,13Z,16Z)/PGE2); PC(22:3(10Z,13Z,16Z)/PGF1alpha); PC(22:3(10Z,13Z,16Z)/PGF2alpha); PC(22:3(10Z,13Z,16Z)/PGJ2); PC(22:3(10Z,13Z,16Z)/TXB2); PC(22:4(7Z,10Z,13Z,16Z)/18:1(12Z)-2OH(9,10)); PC(22:4(7Z,10Z,13Z,16Z)/18:1(12Z)-O(9S,10R)); PC(22:4(7Z,10Z,13Z,16Z)/18:1(9Z)-O(12,13)); PC(22:4(7Z,10Z,13Z,16Z)/18:2(10E,12Z)+=O(9)); PC(22:4(7Z,10Z,13Z,16Z)/18:2(9Z,11E)+=O(13)); PC(22:4(7Z,10Z,13Z,16Z)/18:3(10,12,15)-OH(9)); PC(22:4(7Z,10Z,13Z,16Z)/18:3(9,11,15)-OH(13)); PC(22:4(7Z,10Z,13Z,16Z)/20:3(5Z,11Z,14Z)-O(8,9)); PC(22:4(7Z,10Z,13Z,16Z)/20:3(5Z,8Z,11Z)-O(14R,15S)); PC(22:4(7Z,10Z,13Z,16Z)/20:3(5Z,8Z,14Z)-O(11S,12R)); PC(22:4(7Z,10Z,13Z,16Z)/20:3(6,8,11)-OH(5)); PC(22:4(7Z,10Z,13Z,16Z)/20:3(8Z,11Z,14Z)-2OH(5,6)); PC(22:4(7Z,10Z,13Z,16Z)/20:3(8Z,11Z,14Z)-O(5,6)); PC(22:4(7Z,10Z,13Z,16Z)/20:4(5E,8Z,12Z,14Z)-OH(11R)); PC(22:4(7Z,10Z,13Z,16Z)/20:4(5Z,7E,11Z,14Z)-OH(9)); PC(22:4(7Z,10Z,13Z,16Z)/20:4(5Z,8Z,10E,14Z)-OH(12S)); PC(22:4(7Z,10Z,13Z,16Z)/20:4(5Z,8Z,11Z,13E)+=O(15)); PC(22:4(7Z,10Z,13Z,16Z)/20:4(5Z,8Z,11Z,13E)-OH(15S)); PC(22:4(7Z,10Z,13Z,16Z)/20:4(5Z,8Z,11Z,14Z)-OH(16R)); PC(22:4(7Z,10Z,13Z,16Z)/20:4(5Z,8Z,11Z,14Z)-OH(17)); PC(22:4(7Z,10Z,13Z,16Z)/20:4(5Z,8Z,11Z,14Z)-OH(18R)); PC(22:4(7Z,10Z,13Z,16Z)/20:4(5Z,8Z,11Z,14Z)-OH(19S)); PC(22:4(7Z,10Z,13Z,16Z)/20:4(5Z,8Z,11Z,14Z)-OH(20)); PC(22:4(7Z,10Z,13Z,16Z)/20:4(6E,8Z,11Z,13E)-2OH(5S,15S)); PC(22:4(7Z,10Z,13Z,16Z)/20:4(6E,8Z,11Z,14Z)+=O(5)); PC(22:4(7Z,10Z,13Z,16Z)/20:4(6E,8Z,11Z,14Z)-OH(5S)); PC(22:4(7Z,10Z,13Z,16Z)/20:4(6Z,8E,10E,14Z)-2OH(5S,12R)); PC(22:4(7Z,10Z,13Z,16Z)/20:4(7E,9E,11Z,13E)-3OH(5S,6R,15S)); PC(22:4(7Z,10Z,13Z,16Z)/20:4(8Z,11Z,14Z,17Z)-2OH(5S,6R)); PC(22:4(7Z,10Z,13Z,16Z)/20:5(5Z,8Z,10E,14Z,17Z)-OH(12)); PC(22:4(7Z,10Z,13Z,16Z)/20:5(5Z,8Z,11Z,14Z,16E)-OH(18)); PC(22:4(7Z,10Z,13Z,16Z)/20:5(5Z,8Z,11Z,14Z,16E)-OH(18R)); PC(22:4(7Z,10Z,13Z,16Z)/20:5(6E,8Z,11Z,14Z,17Z)-OH(5)); PC(22:4(7Z,10Z,13Z,16Z)/20:5(7Z,9Z,11E,13E,17Z)-3OH(5,6,15)); PC(22:4(7Z,10Z,13Z,16Z)/22:5(4Z,7Z,10Z,13Z,19Z)-O(16,17)); PC(22:4(7Z,10Z,13Z,16Z)/22:6(4Z,7Z,10Z,12E,16Z,19Z)-OH(14)); PC(22:4(7Z,10Z,13Z,16Z)/22:6(4Z,7Z,10Z,13E,15E,19Z)-OH(17)); PC(22:4(7Z,10Z,13Z,16Z)/22:6(4Z,7Z,11E,13Z,15E,19Z)-2OH(10S,17)); PC(22:4(7Z,10Z,13Z,16Z)/22:6(4Z,8Z,10Z,13Z,16Z,19Z)-OH(7)); PC(22:4(7Z,10Z,13Z,16Z)/22:6(5Z,7Z,10Z,13Z,16Z,19Z)-OH(4)); PC(22:4(7Z,10Z,13Z,16Z)/22:6(5Z,8E,10Z,13Z,15E,19Z)-2OH(7S, 17S)); PC(22:4(7Z,10Z,13Z,16Z)/5-iso PGF2VI); PC(22:4(7Z,10Z,13Z,16Z)/6 keto-PGF1alpha); PC(22:4(7Z,10Z,13Z,16Z)/LTE4); PC(22:4(7Z,10Z,13Z,16Z)/PGD1); PC(22:4(7Z,10Z,13Z,16Z)/PGD2); PC(22:4(7Z,10Z,13Z,16Z)/PGE1); PC(22:4(7Z,10Z,13Z,16Z)/PGE2); PC(22:4(7Z,10Z,13Z,16Z)/PGF1alpha); PC(22:4(7Z,10Z,13Z,16Z)/PGF2alpha); PC(22:4(7Z,10Z,13Z,16Z)/PGJ2); PC(22:4(7Z,10Z,13Z,16Z)/TXB2); PC(22:5(4Z,7Z,10Z,13Z,16Z)/18:1(12Z)-2OH(9,10)); PC(22:5(4Z,7Z,10Z,13Z,16Z)/18:1(12Z)-O(9S,10R)); PC(22:5(4Z,7Z,10Z,13Z,16Z)/18:1(9Z)-O(12,13)); PC(22:5(4Z,7Z,10Z,13Z,16Z)/18:2(10E,12Z)+=O(9)); PC(22:5(4Z,7Z,10Z,13Z,16Z)/18:2(9Z,11E)+=O(13)); PC(22:5(4Z,7Z,10Z,13Z,16Z)/18:3(10,12,15)-OH(9)); PC(22:5(4Z,7Z,10Z,13Z,16Z)/18:3(9,11,15)-OH(13)); PC(22:5(4Z,7Z,10Z,13Z,16Z)/20:3(5Z,11Z,14Z)-O(8,9)); PC(22:5(4Z,7Z,10Z,13Z,16Z)/20:3(5Z,8Z,11Z)-O(14R,15S)); PC(22:5(4Z,7Z,10Z,13Z,16Z)/20:3(5Z,8Z,14Z)-O(11S,12R)); PC(22:5(4Z,7Z,10Z,13Z,16Z)/20:3(6,8,11)-OH(5)); PC(22:5(4Z,7Z,10Z,13Z,16Z)/20:3(8Z,11Z,14Z)-2OH(5,6)); PC(22:5(4Z,7Z,10Z,13Z,16Z)/20:3(8Z,11Z,14Z)-O(5,6)); PC(22:5(4Z,7Z,10Z,13Z,16Z)/20:4(5E,8Z,12Z,14Z)-OH(11R)); PC(22:5(4Z,7Z,10Z,13Z,16Z)/20:4(5Z,7E,11Z,14Z)-OH(9)); PC(22:5(4Z,7Z,10Z,13Z,16Z)/20:4(5Z,8Z,10E,14Z)-OH(12S)); PC(22:5(4Z,7Z,10Z,13Z,16Z)/20:4(5Z,8Z,11Z,13E)+=O(15)); PC(22:5(4Z,7Z,10Z,13Z,16Z)/20:4(5Z,8Z,11Z,13E)-OH(15S)); PC(22:5(4Z,7Z,10Z,13Z,16Z)/20:4(5Z,8Z,11Z,14Z)-OH(16R)); PC(22:5(4Z,7Z,10Z,13Z,16Z)/20:4(5Z,8Z,11Z,14Z)-OH(17)); PC(22:5(4Z,7Z,10Z,13Z,16Z)/20:4(5Z,8Z,11Z,14Z)-OH(18R)); PC(22:5(4Z,7Z,10Z,13Z,16Z)/20:4(5Z,8Z,11Z,14Z)-OH(19S)); PC(22:5(4Z,7Z,10Z,13Z,16Z)/20:4(5Z,8Z,11Z,14Z)-OH(20)); PC(22:5(4Z,7Z,10Z,13Z,16Z)/20:4(6E,8Z,11Z,13E)-2OH(5S,15S)); PC(22:5(4Z,7Z,10Z,13Z,16Z)/20:4(6E,8Z,11Z,14Z)+=O(5)); PC(22:5(4Z,7Z,10Z,13Z,16Z)/20:4(6E,8Z,11Z,14Z)-OH(5S)); PC(22:5(4Z,7Z,10Z,13Z,16Z)/20:4(6Z,8E,10E,14Z)-2OH(5S,12R)); PC(22:5(4Z,7Z,10Z,13Z,16Z)/20:4(7E,9E,11Z,13E)-3OH(5S,6R,15S)); PC(22:5(4Z,7Z,10Z,13Z,16Z)/20:4(8Z,11Z,14Z,17Z)-2OH(5S,6R)); PC(22:5(4Z,7Z,10Z,13Z,16Z)/20:5(5Z,8Z,10E,14Z,17Z)-OH(12)); PC(22:5(4Z,7Z,10Z,13Z,16Z)/20:5(5Z,8Z,11Z,14Z,16E)-OH(18)); PC(22:5(4Z,7Z,10Z,13Z,16Z)/20:5(5Z,8Z,11Z,14Z,16E)-OH(18R)); PC(22:5(4Z,7Z,10Z,13Z,16Z)/20:5(6E,8Z,11Z,14Z,17Z)-OH(5)); PC(22:5(4Z,7Z,10Z,13Z,16Z)/20:5(7Z,9Z,11E,13E,17Z)-3OH(5,6,15)); PC(22:5(4Z,7Z,10Z,13Z,16Z)/22:5(4Z,7Z,10Z,13Z,19Z)-O(16,17)); PC(22:5(4Z,7Z,10Z,13Z,16Z)/22:6(4Z,7Z,10Z,12E,16Z,19Z)-OH(14)); PC(22:5(4Z,7Z,10Z,13Z,16Z)/22:6(4Z,7Z,10Z,13E,15E,19Z)-OH(17)); PC(22:5(4Z,7Z,10Z,13Z,16Z)/22:6(4Z,7Z,11E,13Z,15E,19Z)-2OH(10S,17)); PC(22:5(4Z,7Z,10Z,13Z,16Z)/22:6(4Z,8Z,10Z,13Z,16Z,19Z)-OH(7)); PC(22:5(4Z,7Z,10Z,13Z,16Z)/22:6(5Z,7Z,10Z,13Z,16Z,19Z)-OH(4)); PC(22:5(4Z,7Z,10Z,13Z,16Z)/22:6(5Z,8E,10Z,13Z,15E,19Z)-2OH(7S, 17S)); PC(22:5(4Z,7Z,10Z,13Z,16Z)/5-iso PGF2VI); PC(22:5(4Z,7Z,10Z,13Z,16Z)/6 keto-PGF1alpha); PC(22:5(4Z,7Z,10Z,13Z,16Z)/LTE4); PC(22:5(4Z,7Z,10Z,13Z,16Z)/PGD1); PC(22:5(4Z,7Z,10Z,13Z,16Z)/PGD2); PC(22:5(4Z,7Z,10Z,13Z,16Z)/PGE1); PC(22:5(4Z,7Z,10Z,13Z,16Z)/PGE2); PC(22:5(4Z,7Z,10Z,13Z,16Z)/PGF1alpha); PC(22:5(4Z,7Z,10Z,13Z,16Z)/PGF2alpha); PC(22:5(4Z,7Z,10Z,13Z,16Z)/PGJ2); PC(22:5(4Z,7Z,10Z,13Z,16Z)/TXB2); PC(22:5(4Z,7Z,10Z,13Z,19Z)-O(16,17)/14:0); PC(22:5(4Z,7Z,10Z,13Z,19Z)-O(16,17)/14:1(9Z)); PC(22:5(4Z,7Z,10Z,13Z,19Z)-O(16,17)/15:0); PC(22:5(4Z,7Z,10Z,13Z,19Z)-O(16,17)/16:0); PC(22:5(4Z,7Z,10Z,13Z,19Z)-O(16,17)/16:1(9Z)); PC(22:5(4Z,7Z,10Z,13Z,19Z)-O(16,17)/17:0); PC(22:5(4Z,7Z,10Z,13Z,19Z)-O(16,17)/18:0); PC(22:5(4Z,7Z,10Z,13Z,19Z)-O(16,17)/18:1(11Z)); PC(22:5(4Z,7Z,10Z,13Z,19Z)-O(16,17)/18:1(9Z)); PC(22:5(4Z,7Z,10Z,13Z,19Z)-O(16,17)/18:2(9Z,12Z)); PC(22:5(4Z,7Z,10Z,13Z,19Z)-O(16,17)/18:3(6Z,9Z,12Z)); PC(22:5(4Z,7Z,10Z,13Z,19Z)-O(16,17)/18:3(9Z,12Z,15Z)); PC(22:5(4Z,7Z,10Z,13Z,19Z)-O(16,17)/18:4(6Z,9Z,12Z,15Z)); PC(22:5(4Z,7Z,10Z,13Z,19Z)-O(16,17)/20:0); PC(22:5(4Z,7Z,10Z,13Z,19Z)-O(16,17)/20:1(11Z)); PC(22:5(4Z,7Z,10Z,13Z,19Z)-O(16,17)/20:2(11Z,14Z)); PC(22:5(4Z,7Z,10Z,13Z,19Z)-O(16,17)/20:3(5Z,8Z,11Z)); PC(22:5(4Z,7Z,10Z,13Z,19Z)-O(16,17)/20:3(8Z,11Z,14Z)); PC(22:5(4Z,7Z,10Z,13Z,19Z)-O(16,17)/20:4(5Z,8Z,11Z,14Z)); PC(22:5(4Z,7Z,10Z,13Z,19Z)-O(16,17)/20:4(8Z,11Z,14Z,17Z)); PC(22:5(4Z,7Z,10Z,13Z,19Z)-O(16,17)/20:5(5Z,8Z,11Z,14Z,17Z)); PC(22:5(4Z,7Z,10Z,13Z,19Z)-O(16,17)/22:0); PC(22:5(4Z,7Z,10Z,13Z,19Z)-O(16,17)/22:1(13Z)); PC(22:5(4Z,7Z,10Z,13Z,19Z)-O(16,17)/22:2(13Z,16Z)); PC(22:5(4Z,7Z,10Z,13Z,19Z)-O(16,17)/22:3(10Z,13Z,16Z)); PC(22:5(4Z,7Z,10Z,13Z,19Z)-O(16,17)/22:4(7Z,10Z,13Z,16Z)); PC(22:5(4Z,7Z,10Z,13Z,19Z)-O(16,17)/22:5(4Z,7Z,10Z,13Z,16Z)); PC(22:5(4Z,7Z,10Z,13Z,19Z)-O(16,17)/22:5(7Z,10Z,13Z,16Z,19Z)); PC(22:5(4Z,7Z,10Z,13Z,19Z)-O(16,17)/22:6(4Z,7Z,10Z,13Z,16Z,19Z)); PC(22:5(4Z,7Z,10Z,13Z,19Z)-O(16,17)/24:0); PC(22:5(4Z,7Z,10Z,13Z,19Z)-O(16,17)/24:1(15Z)); PC(22:5(4Z,7Z,10Z,13Z,19Z)-O(16,17)/2:0); PC(22:5(4Z,7Z,10Z,13Z,19Z)-O(16,17)/DiMe(11,3)); PC(22:5(4Z,7Z,10Z,13Z,19Z)-O(16,17)/DiMe(11,5)); PC(22:5(4Z,7Z,10Z,13Z,19Z)-O(16,17)/DiMe(13,5)); PC(22:5(4Z,7Z,10Z,13Z,19Z)-O(16,17)/DiMe(9,3)); PC(22:5(4Z,7Z,10Z,13Z,19Z)-O(16,17)/DiMe(9,5)); PC(22:5(4Z,7Z,10Z,13Z,19Z)-O(16,17)/P-16:0); PC(22:5(4Z,7Z,10Z,13Z,19Z)-O(16,17)/P-18:0); PC(22:5(4Z,7Z,10Z,13Z,19Z)-O(16,17)/P-18:1(11Z)); PC(22:5(4Z,7Z,10Z,13Z,19Z)-O(16,17)/P-18:1(9Z)); PC(22:5(7Z,10Z,13Z,16Z,19Z)/18:1(12Z)-2OH(9,10)); PC(22:5(7Z,10Z,13Z,16Z,19Z)/18:1(12Z)-O(9S,10R)); PC(22:5(7Z,10Z,13Z,16Z,19Z)/18:1(9Z)-O(12,13)); PC(22:5(7Z,10Z,13Z,16Z,19Z)/18:2(10E,12Z)+=O(9)); PC(22:5(7Z,10Z,13Z,16Z,19Z)/18:2(9Z,11E)+=O(13)); PC(22:5(7Z,10Z,13Z,16Z,19Z)/18:3(10,12,15)-OH(9)); PC(22:5(7Z,10Z,13Z,16Z,19Z)/18:3(9,11,15)-OH(13)); PC(22:5(7Z,10Z,13Z,16Z,19Z)/20:3(5Z,11Z,14Z)-O(8,9)); PC(22:5(7Z,10Z,13Z,16Z,19Z)/20:3(5Z,8Z,11Z)-O(14R,15S)); PC(22:5(7Z,10Z,13Z,16Z,19Z)/20:3(5Z,8Z,14Z)-O(11S,12R)); PC(22:5(7Z,10Z,13Z,16Z,19Z)/20:3(6,8,11)-OH(5)); PC(22:5(7Z,10Z,13Z,16Z,19Z)/20:3(8Z,11Z,14Z)-2OH(5,6)); PC(22:5(7Z,10Z,13Z,16Z,19Z)/20:3(8Z,11Z,14Z)-O(5,6)); PC(22:5(7Z,10Z,13Z,16Z,19Z)/20:4(5E,8Z,12Z,14Z)-OH(11R)); PC(22:5(7Z,10Z,13Z,16Z,19Z)/20:4(5Z,7E,11Z,14Z)-OH(9)); PC(22:5(7Z,10Z,13Z,16Z,19Z)/20:4(5Z,8Z,10E,14Z)-OH(12S)); PC(22:5(7Z,10Z,13Z,16Z,19Z)/20:4(5Z,8Z,11Z,13E)+=O(15)); PC(22:5(7Z,10Z,13Z,16Z,19Z)/20:4(5Z,8Z,11Z,13E)-OH(15S)); PC(22:5(7Z,10Z,13Z,16Z,19Z)/20:4(5Z,8Z,11Z,14Z)-OH(16R)); PC(22:5(7Z,10Z,13Z,16Z,19Z)/20:4(5Z,8Z,11Z,14Z)-OH(17)); PC(22:5(7Z,10Z,13Z,16Z,19Z)/20:4(5Z,8Z,11Z,14Z)-OH(18R)); PC(22:5(7Z,10Z,13Z,16Z,19Z)/20:4(5Z,8Z,11Z,14Z)-OH(19S)); PC(22:5(7Z,10Z,13Z,16Z,19Z)/20:4(5Z,8Z,11Z,14Z)-OH(20)); PC(22:5(7Z,10Z,13Z,16Z,19Z)/20:4(6E,8Z,11Z,13E)-2OH(5S,15S)); PC(22:5(7Z,10Z,13Z,16Z,19Z)/20:4(6E,8Z,11Z,14Z)+=O(5)); PC(22:5(7Z,10Z,13Z,16Z,19Z)/20:4(6E,8Z,11Z,14Z)-OH(5S)); PC(22:5(7Z,10Z,13Z,16Z,19Z)/20:4(6Z,8E,10E,14Z)-2OH(5S,12R)); PC(22:5(7Z,10Z,13Z,16Z,19Z)/20:4(7E,9E,11Z,13E)-3OH(5S,6R,15S)); PC(22:5(7Z,10Z,13Z,16Z,19Z)/20:4(8Z,11Z,14Z,17Z)-2OH(5S,6R)); PC(22:5(7Z,10Z,13Z,16Z,19Z)/20:5(5Z,8Z,10E,14Z,17Z)-OH(12)); PC(22:5(7Z,10Z,13Z,16Z,19Z)/20:5(5Z,8Z,11Z,14Z,16E)-OH(18)); PC(22:5(7Z,10Z,13Z,16Z,19Z)/20:5(5Z,8Z,11Z,14Z,16E)-OH(18R)); PC(22:5(7Z,10Z,13Z,16Z,19Z)/20:5(6E,8Z,11Z,14Z,17Z)-OH(5)); PC(22:5(7Z,10Z,13Z,16Z,19Z)/20:5(7Z,9Z,11E,13E,17Z)-3OH(5,6,15)); PC(22:5(7Z,10Z,13Z,16Z,19Z)/22:5(4Z,7Z,10Z,13Z,19Z)-O(16,17)); PC(22:5(7Z,10Z,13Z,16Z,19Z)/22:6(4Z,7Z,10Z,12E,16Z,19Z)-OH(14)); PC(22:5(7Z,10Z,13Z,16Z,19Z)/22:6(4Z,7Z,10Z,13E,15E,19Z)-OH(17)); PC(22:5(7Z,10Z,13Z,16Z,19Z)/22:6(4Z,7Z,11E,13Z,15E,19Z)-2OH(10S,17)); PC(22:5(7Z,10Z,13Z,16Z,19Z)/22:6(4Z,8Z,10Z,13Z,16Z,19Z)-OH(7)); PC(22:5(7Z,10Z,13Z,16Z,19Z)/22:6(5Z,7Z,10Z,13Z,16Z,19Z)-OH(4)); PC(22:5(7Z,10Z,13Z,16Z,19Z)/22:6(5Z,8E,10Z,13Z,15E,19Z)-2OH(7S, 17S)); PC(22:5(7Z,10Z,13Z,16Z,19Z)/5-iso PGF2VI); PC(22:5(7Z,10Z,13Z,16Z,19Z)/6 keto-PGF1alpha); PC(22:5(7Z,10Z,13Z,16Z,19Z)/LTE4); PC(22:5(7Z,10Z,13Z,16Z,19Z)/PGD1); PC(22:5(7Z,10Z,13Z,16Z,19Z)/PGD2); PC(22:5(7Z,10Z,13Z,16Z,19Z)/PGE1); PC(22:5(7Z,10Z,13Z,16Z,19Z)/PGE2); PC(22:5(7Z,10Z,13Z,16Z,19Z)/PGF1alpha); PC(22:5(7Z,10Z,13Z,16Z,19Z)/PGF2alpha); PC(22:5(7Z,10Z,13Z,16Z,19Z)/PGJ2); PC(22:5(7Z,10Z,13Z,16Z,19Z)/TXB2); PC(22:6(4Z,7Z,10Z,12E,16Z,19Z)-OH(14)/14:0); PC(22:6(4Z,7Z,10Z,12E,16Z,19Z)-OH(14)/14:1(9Z)); PC(22:6(4Z,7Z,10Z,12E,16Z,19Z)-OH(14)/15:0); PC(22:6(4Z,7Z,10Z,12E,16Z,19Z)-OH(14)/16:0); PC(22:6(4Z,7Z,10Z,12E,16Z,19Z)-OH(14)/16:1(9Z)); PC(22:6(4Z,7Z,10Z,12E,16Z,19Z)-OH(14)/17:0); PC(22:6(4Z,7Z,10Z,12E,16Z,19Z)-OH(14)/18:0); PC(22:6(4Z,7Z,10Z,12E,16Z,19Z)-OH(14)/18:1(11Z)); PC(22:6(4Z,7Z,10Z,12E,16Z,19Z)-OH(14)/18:1(9Z)); PC(22:6(4Z,7Z,10Z,12E,16Z,19Z)-OH(14)/18:2(9Z,12Z)); PC(22:6(4Z,7Z,10Z,12E,16Z,19Z)-OH(14)/18:3(6Z,9Z,12Z)); PC(22:6(4Z,7Z,10Z,12E,16Z,19Z)-OH(14)/18:3(9Z,12Z,15Z)); PC(22:6(4Z,7Z,10Z,12E,16Z,19Z)-OH(14)/18:4(6Z,9Z,12Z,15Z)); PC(22:6(4Z,7Z,10Z,12E,16Z,19Z)-OH(14)/20:0); PC(22:6(4Z,7Z,10Z,12E,16Z,19Z)-OH(14)/20:1(11Z)); PC(22:6(4Z,7Z,10Z,12E,16Z,19Z)-OH(14)/20:2(11Z,14Z)); PC(22:6(4Z,7Z,10Z,12E,16Z,19Z)-OH(14)/20:3(5Z,8Z,11Z)); PC(22:6(4Z,7Z,10Z,12E,16Z,19Z)-OH(14)/20:3(8Z,11Z,14Z)); PC(22:6(4Z,7Z,10Z,12E,16Z,19Z)-OH(14)/20:4(5Z,8Z,11Z,14Z)); PC(22:6(4Z,7Z,10Z,12E,16Z,19Z)-OH(14)/20:4(8Z,11Z,14Z,17Z)); PC(22:6(4Z,7Z,10Z,12E,16Z,19Z)-OH(14)/20:5(5Z,8Z,11Z,14Z,17Z)); PC(22:6(4Z,7Z,10Z,12E,16Z,19Z)-OH(14)/22:0); PC(22:6(4Z,7Z,10Z,12E,16Z,19Z)-OH(14)/22:1(13Z)); PC(22:6(4Z,7Z,10Z,12E,16Z,19Z)-OH(14)/22:2(13Z,16Z)); PC(22:6(4Z,7Z,10Z,12E,16Z,19Z)-OH(14)/22:3(10Z,13Z,16Z)); PC(22:6(4Z,7Z,10Z,12E,16Z,19Z)-OH(14)/22:4(7Z,10Z,13Z,16Z)); PC(22:6(4Z,7Z,10Z,12E,16Z,19Z)-OH(14)/22:5(4Z,7Z,10Z,13Z,16Z)); PC(22:6(4Z,7Z,10Z,12E,16Z,19Z)-OH(14)/22:5(7Z,10Z,13Z,16Z,19Z)); PC(22:6(4Z,7Z,10Z,12E,16Z,19Z)-OH(14)/22:6(4Z,7Z,10Z,13Z,16Z,19Z)); PC(22:6(4Z,7Z,10Z,12E,16Z,19Z)-OH(14)/24:0); PC(22:6(4Z,7Z,10Z,12E,16Z,19Z)-OH(14)/24:1(15Z)); PC(22:6(4Z,7Z,10Z,12E,16Z,19Z)-OH(14)/2:0); PC(22:6(4Z,7Z,10Z,12E,16Z,19Z)-OH(14)/DiMe(11,3)); PC(22:6(4Z,7Z,10Z,12E,16Z,19Z)-OH(14)/DiMe(13,5)); PC(22:6(4Z,7Z,10Z,12E,16Z,19Z)-OH(14)/DiMe(9,3)); PC(22:6(4Z,7Z,10Z,12E,16Z,19Z)-OH(14)/DiMe(9,5)); PC(22:6(4Z,7Z,10Z,12E,16Z,19Z)-OH(14)/P-16:0); PC(22:6(4Z,7Z,10Z,12E,16Z,19Z)-OH(14)/P-18:0); PC(22:6(4Z,7Z,10Z,12E,16Z,19Z)-OH(14)/P-18:1(11Z)); PC(22:6(4Z,7Z,10Z,12E,16Z,19Z)-OH(14)/P-18:1(9Z)); PC(22:6(4Z,7Z,10Z,13E,15E,19Z)-OH(17)/14:0); PC(22:6(4Z,7Z,10Z,13E,15E,19Z)-OH(17)/14:1(9Z)); PC(22:6(4Z,7Z,10Z,13E,15E,19Z)-OH(17)/15:0); PC(22:6(4Z,7Z,10Z,13E,15E,19Z)-OH(17)/16:0); PC(22:6(4Z,7Z,10Z,13E,15E,19Z)-OH(17)/16:1(9Z)); PC(22:6(4Z,7Z,10Z,13E,15E,19Z)-OH(17)/17:0); PC(22:6(4Z,7Z,10Z,13E,15E,19Z)-OH(17)/18:0); PC(22:6(4Z,7Z,10Z,13E,15E,19Z)-OH(17)/18:1(11Z)); PC(22:6(4Z,7Z,10Z,13E,15E,19Z)-OH(17)/18:1(9Z)); PC(22:6(4Z,7Z,10Z,13E,15E,19Z)-OH(17)/18:2(9Z,12Z)); PC(22:6(4Z,7Z,10Z,13E,15E,19Z)-OH(17)/18:3(6Z,9Z,12Z)); PC(22:6(4Z,7Z,10Z,13E,15E,19Z)-OH(17)/18:3(9Z,12Z,15Z)); PC(22:6(4Z,7Z,10Z,13E,15E,19Z)-OH(17)/18:4(6Z,9Z,12Z,15Z)); PC(22:6(4Z,7Z,10Z,13E,15E,19Z)-OH(17)/20:0); PC(22:6(4Z,7Z,10Z,13E,15E,19Z)-OH(17)/20:1(11Z)); PC(22:6(4Z,7Z,10Z,13E,15E,19Z)-OH(17)/20:2(11Z,14Z)); PC(22:6(4Z,7Z,10Z,13E,15E,19Z)-OH(17)/20:3(5Z,8Z,11Z)); PC(22:6(4Z,7Z,10Z,13E,15E,19Z)-OH(17)/20:3(8Z,11Z,14Z)); PC(22:6(4Z,7Z,10Z,13E,15E,19Z)-OH(17)/20:4(5Z,8Z,11Z,14Z)); PC(22:6(4Z,7Z,10Z,13E,15E,19Z)-OH(17)/20:4(8Z,11Z,14Z,17Z)); PC(22:6(4Z,7Z,10Z,13E,15E,19Z)-OH(17)/20:5(5Z,8Z,11Z,14Z,17Z)); PC(22:6(4Z,7Z,10Z,13E,15E,19Z)-OH(17)/22:0); PC(22:6(4Z,7Z,10Z,13E,15E,19Z)-OH(17)/22:1(13Z)); PC(22:6(4Z,7Z,10Z,13E,15E,19Z)-OH(17)/22:2(13Z,16Z)); PC(22:6(4Z,7Z,10Z,13E,15E,19Z)-OH(17)/22:3(10Z,13Z,16Z)); PC(22:6(4Z,7Z,10Z,13E,15E,19Z)-OH(17)/22:4(7Z,10Z,13Z,16Z)); PC(22:6(4Z,7Z,10Z,13E,15E,19Z)-OH(17)/22:5(4Z,7Z,10Z,13Z,16Z)); PC(22:6(4Z,7Z,10Z,13E,15E,19Z)-OH(17)/22:5(7Z,10Z,13Z,16Z,19Z)); PC(22:6(4Z,7Z,10Z,13E,15E,19Z)-OH(17)/22:6(4Z,7Z,10Z,13Z,16Z,19Z)); PC(22:6(4Z,7Z,10Z,13E,15E,19Z)-OH(17)/24:0); PC(22:6(4Z,7Z,10Z,13E,15E,19Z)-OH(17)/24:1(15Z)); PC(22:6(4Z,7Z,10Z,13E,15E,19Z)-OH(17)/2:0); PC(22:6(4Z,7Z,10Z,13E,15E,19Z)-OH(17)/DiMe(11,3)); PC(22:6(4Z,7Z,10Z,13E,15E,19Z)-OH(17)/DiMe(11,5)); PC(22:6(4Z,7Z,10Z,13E,15E,19Z)-OH(17)/DiMe(13,5)); PC(22:6(4Z,7Z,10Z,13E,15E,19Z)-OH(17)/DiMe(9,3)); PC(22:6(4Z,7Z,10Z,13E,15E,19Z)-OH(17)/DiMe(9,5)); PC(22:6(4Z,7Z,10Z,13E,15E,19Z)-OH(17)/P-16:0); PC(22:6(4Z,7Z,10Z,13E,15E,19Z)-OH(17)/P-18:0); PC(22:6(4Z,7Z,10Z,13E,15E,19Z)-OH(17)/P-18:1(11Z)); PC(22:6(4Z,7Z,10Z,13E,15E,19Z)-OH(17)/P-18:1(9Z)); PC(22:6(4Z,7Z,10Z,13Z,16Z,19Z)/18:1(12Z)-2OH(9,10)); PC(22:6(4Z,7Z,10Z,13Z,16Z,19Z)/18:1(12Z)-O(9S,10R)); PC(22:6(4Z,7Z,10Z,13Z,16Z,19Z)/18:1(9Z)-O(12,13)); PC(22:6(4Z,7Z,10Z,13Z,16Z,19Z)/18:2(10E,12Z)+=O(9)); PC(22:6(4Z,7Z,10Z,13Z,16Z,19Z)/18:2(9Z,11E)+=O(13)); PC(22:6(4Z,7Z,10Z,13Z,16Z,19Z)/18:3(10,12,15)-OH(9)); PC(22:6(4Z,7Z,10Z,13Z,16Z,19Z)/18:3(9,11,15)-OH(13)); PC(22:6(4Z,7Z,10Z,13Z,16Z,19Z)/20:3(5Z,11Z,14Z)-O(8,9)); PC(22:6(4Z,7Z,10Z,13Z,16Z,19Z)/20:3(5Z,8Z,11Z)-O(14R,15S)); PC(22:6(4Z,7Z,10Z,13Z,16Z,19Z)/20:3(5Z,8Z,14Z)-O(11S,12R)); PC(22:6(4Z,7Z,10Z,13Z,16Z,19Z)/20:3(6,8,11)-OH(5)); PC(22:6(4Z,7Z,10Z,13Z,16Z,19Z)/20:3(8Z,11Z,14Z)-2OH(5,6)); PC(22:6(4Z,7Z,10Z,13Z,16Z,19Z)/20:3(8Z,11Z,14Z)-O(5,6)); PC(22:6(4Z,7Z,10Z,13Z,16Z,19Z)/20:4(5E,8Z,12Z,14Z)-OH(11R)); PC(22:6(4Z,7Z,10Z,13Z,16Z,19Z)/20:4(5Z,7E,11Z,14Z)-OH(9)); PC(22:6(4Z,7Z,10Z,13Z,16Z,19Z)/20:4(5Z,8Z,10E,14Z)-OH(12S)); PC(22:6(4Z,7Z,10Z,13Z,16Z,19Z)/20:4(5Z,8Z,11Z,13E)+=O(15)); PC(22:6(4Z,7Z,10Z,13Z,16Z,19Z)/20:4(5Z,8Z,11Z,13E)-OH(15S)); PC(22:6(4Z,7Z,10Z,13Z,16Z,19Z)/20:4(5Z,8Z,11Z,14Z)-OH(16R)); PC(22:6(4Z,7Z,10Z,13Z,16Z,19Z)/20:4(5Z,8Z,11Z,14Z)-OH(17)); PC(22:6(4Z,7Z,10Z,13Z,16Z,19Z)/20:4(5Z,8Z,11Z,14Z)-OH(18R)); PC(22:6(4Z,7Z,10Z,13Z,16Z,19Z)/20:4(5Z,8Z,11Z,14Z)-OH(19S)); PC(22:6(4Z,7Z,10Z,13Z,16Z,19Z)/20:4(5Z,8Z,11Z,14Z)-OH(20)); PC(22:6(4Z,7Z,10Z,13Z,16Z,19Z)/20:4(6E,8Z,11Z,13E)-2OH(5S,15S)); PC(22:6(4Z,7Z,10Z,13Z,16Z,19Z)/20:4(6E,8Z,11Z,14Z)+=O(5)); PC(22:6(4Z,7Z,10Z,13Z,16Z,19Z)/20:4(6E,8Z,11Z,14Z)-OH(5S)); PC(22:6(4Z,7Z,10Z,13Z,16Z,19Z)/20:4(6Z,8E,10E,14Z)-2OH(5S,12R)); PC(22:6(4Z,7Z,10Z,13Z,16Z,19Z)/20:4(7E,9E,11Z,13E)-3OH(5S,6R,15S)); PC(22:6(4Z,7Z,10Z,13Z,16Z,19Z)/20:4(8Z,11Z,14Z,17Z)-2OH(5S,6R)); PC(22:6(4Z,7Z,10Z,13Z,16Z,19Z)/20:5(5Z,8Z,10E,14Z,17Z)-OH(12)); PC(22:6(4Z,7Z,10Z,13Z,16Z,19Z)/20:5(5Z,8Z,11Z,14Z,16E)-OH(18)); PC(22:6(4Z,7Z,10Z,13Z,16Z,19Z)/20:5(5Z,8Z,11Z,14Z,16E)-OH(18R)); PC(22:6(4Z,7Z,10Z,13Z,16Z,19Z)/20:5(6E,8Z,11Z,14Z,17Z)-OH(5)); PC(22:6(4Z,7Z,10Z,13Z,16Z,19Z)/20:5(7Z,9Z,11E,13E,17Z)-3OH(5,6,15)); PC(22:6(4Z,7Z,10Z,13Z,16Z,19Z)/22:5(4Z,7Z,10Z,13Z,19Z)-O(16,17)); PC(22:6(4Z,7Z,10Z,13Z,16Z,19Z)/22:6(4Z,7Z,10Z,12E,16Z,19Z)-OH(14)); PC(22:6(4Z,7Z,10Z,13Z,16Z,19Z)/22:6(4Z,7Z,10Z,13E,15E,19Z)-OH(17)); PC(22:6(4Z,7Z,10Z,13Z,16Z,19Z)/22:6(4Z,7Z,11E,13Z,15E,19Z)-2OH(10S,17)); PC(22:6(4Z,7Z,10Z,13Z,16Z,19Z)/22:6(4Z,8Z,10Z,13Z,16Z,19Z)-OH(7)); PC(22:6(4Z,7Z,10Z,13Z,16Z,19Z)/22:6(5Z,7Z,10Z,13Z,16Z,19Z)-OH(4)); PC(22:6(4Z,7Z,10Z,13Z,16Z,19Z)/22:6(5Z,8E,10Z,13Z,15E,19Z)-2OH(7S, 17S)); PC(22:6(4Z,7Z,10Z,13Z,16Z,19Z)/5-iso PGF2VI); PC(22:6(4Z,7Z,10Z,13Z,16Z,19Z)/6 keto-PGF1alpha); PC(22:6(4Z,7Z,10Z,13Z,16Z,19Z)/LTE4); PC(22:6(4Z,7Z,10Z,13Z,16Z,19Z)/PGD1); PC(22:6(4Z,7Z,10Z,13Z,16Z,19Z)/PGD2); PC(22:6(4Z,7Z,10Z,13Z,16Z,19Z)/PGE1); PC(22:6(4Z,7Z,10Z,13Z,16Z,19Z)/PGE2); PC(22:6(4Z,7Z,10Z,13Z,16Z,19Z)/PGF1alpha); PC(22:6(4Z,7Z,10Z,13Z,16Z,19Z)/PGF2alpha); PC(22:6(4Z,7Z,10Z,13Z,16Z,19Z)/PGJ2); PC(22:6(4Z,7Z,10Z,13Z,16Z,19Z)/TXB2); PC(22:6(4Z,7Z,11E,13Z,15E,19Z)-2OH(10S,17)/14:0); PC(22:6(4Z,7Z,11E,13Z,15E,19Z)-2OH(10S,17)/14:1(9Z)); PC(22:6(4Z,7Z,11E,13Z,15E,19Z)-2OH(10S,17)/15:0); PC(22:6(4Z,7Z,11E,13Z,15E,19Z)-2OH(10S,17)/16:0); PC(22:6(4Z,7Z,11E,13Z,15E,19Z)-2OH(10S,17)/16:1(9Z)); PC(22:6(4Z,7Z,11E,13Z,15E,19Z)-2OH(10S,17)/17:0); PC(22:6(4Z,7Z,11E,13Z,15E,19Z)-2OH(10S,17)/18:0); PC(22:6(4Z,7Z,11E,13Z,15E,19Z)-2OH(10S,17)/18:1(11Z)); PC(22:6(4Z,7Z,11E,13Z,15E,19Z)-2OH(10S,17)/18:1(9Z)); PC(22:6(4Z,7Z,11E,13Z,15E,19Z)-2OH(10S,17)/18:2(9Z,12Z)); PC(22:6(4Z,7Z,11E,13Z,15E,19Z)-2OH(10S,17)/18:3(6Z,9Z,12Z)); PC(22:6(4Z,7Z,11E,13Z,15E,19Z)-2OH(10S,17)/18:3(9Z,12Z,15Z)); PC(22:6(4Z,7Z,11E,13Z,15E,19Z)-2OH(10S,17)/18:4(6Z,9Z,12Z,15Z)); PC(22:6(4Z,7Z,11E,13Z,15E,19Z)-2OH(10S,17)/20:0); PC(22:6(4Z,7Z,11E,13Z,15E,19Z)-2OH(10S,17)/20:1(11Z)); PC(22:6(4Z,7Z,11E,13Z,15E,19Z)-2OH(10S,17)/20:2(11Z,14Z)); PC(22:6(4Z,7Z,11E,13Z,15E,19Z)-2OH(10S,17)/20:3(5Z,8Z,11Z)); PC(22:6(4Z,7Z,11E,13Z,15E,19Z)-2OH(10S,17)/20:3(8Z,11Z,14Z)); PC(22:6(4Z,7Z,11E,13Z,15E,19Z)-2OH(10S,17)/20:4(5Z,8Z,11Z,14Z)); PC(22:6(4Z,7Z,11E,13Z,15E,19Z)-2OH(10S,17)/20:4(8Z,11Z,14Z,17Z)); PC(22:6(4Z,7Z,11E,13Z,15E,19Z)-2OH(10S,17)/20:5(5Z,8Z,11Z,14Z,17Z)); PC(22:6(4Z,7Z,11E,13Z,15E,19Z)-2OH(10S,17)/22:0); PC(22:6(4Z,7Z,11E,13Z,15E,19Z)-2OH(10S,17)/22:1(13Z)); PC(22:6(4Z,7Z,11E,13Z,15E,19Z)-2OH(10S,17)/22:2(13Z,16Z)); PC(22:6(4Z,7Z,11E,13Z,15E,19Z)-2OH(10S,17)/22:3(10Z,13Z,16Z)); PC(22:6(4Z,7Z,11E,13Z,15E,19Z)-2OH(10S,17)/22:4(7Z,10Z,13Z,16Z)); PC(22:6(4Z,7Z,11E,13Z,15E,19Z)-2OH(10S,17)/22:5(4Z,7Z,10Z,13Z,16Z)); PC(22:6(4Z,7Z,11E,13Z,15E,19Z)-2OH(10S,17)/22:5(7Z,10Z,13Z,16Z,19Z)); PC(22:6(4Z,7Z,11E,13Z,15E,19Z)-2OH(10S,17)/22:6(4Z,7Z,10Z,13Z,16Z,19Z)); PC(22:6(4Z,7Z,11E,13Z,15E,19Z)-2OH(10S,17)/24:0); PC(22:6(4Z,7Z,11E,13Z,15E,19Z)-2OH(10S,17)/24:1(15Z)); PC(22:6(4Z,7Z,11E,13Z,15E,19Z)-2OH(10S,17)/2:0); PC(22:6(4Z,7Z,11E,13Z,15E,19Z)-2OH(10S,17)/DiMe(11,3)); PC(22:6(4Z,7Z,11E,13Z,15E,19Z)-2OH(10S,17)/DiMe(11,5)); PC(22:6(4Z,7Z,11E,13Z,15E,19Z)-2OH(10S,17)/DiMe(13,5)); PC(22:6(4Z,7Z,11E,13Z,15E,19Z)-2OH(10S,17)/DiMe(9,3)); PC(22:6(4Z,7Z,11E,13Z,15E,19Z)-2OH(10S,17)/DiMe(9,5)); PC(22:6(4Z,7Z,11E,13Z,15E,19Z)-2OH(10S,17)/P-16:0); PC(22:6(4Z,7Z,11E,13Z,15E,19Z)-2OH(10S,17)/P-18:0); PC(22:6(4Z,7Z,11E,13Z,15E,19Z)-2OH(10S,17)/P-18:1(11Z)); PC(22:6(4Z,7Z,11E,13Z,15E,19Z)-2OH(10S,17)/P-18:1(9Z)); PC(22:6(4Z,8Z,10Z,13Z,16Z,19Z)-OH(7)/14:0); PC(22:6(4Z,8Z,10Z,13Z,16Z,19Z)-OH(7)/14:1(9Z)); PC(22:6(4Z,8Z,10Z,13Z,16Z,19Z)-OH(7)/15:0); PC(22:6(4Z,8Z,10Z,13Z,16Z,19Z)-OH(7)/16:0); PC(22:6(4Z,8Z,10Z,13Z,16Z,19Z)-OH(7)/16:1(9Z)); PC(22:6(4Z,8Z,10Z,13Z,16Z,19Z)-OH(7)/17:0); PC(22:6(4Z,8Z,10Z,13Z,16Z,19Z)-OH(7)/18:0); PC(22:6(4Z,8Z,10Z,13Z,16Z,19Z)-OH(7)/18:1(11Z)); PC(22:6(4Z,8Z,10Z,13Z,16Z,19Z)-OH(7)/18:1(9Z)); PC(22:6(4Z,8Z,10Z,13Z,16Z,19Z)-OH(7)/18:2(9Z,12Z)); PC(22:6(4Z,8Z,10Z,13Z,16Z,19Z)-OH(7)/18:3(6Z,9Z,12Z)); PC(22:6(4Z,8Z,10Z,13Z,16Z,19Z)-OH(7)/18:3(9Z,12Z,15Z)); PC(22:6(4Z,8Z,10Z,13Z,16Z,19Z)-OH(7)/18:4(6Z,9Z,12Z,15Z)); PC(22:6(4Z,8Z,10Z,13Z,16Z,19Z)-OH(7)/20:0); PC(22:6(4Z,8Z,10Z,13Z,16Z,19Z)-OH(7)/20:1(11Z)); PC(22:6(4Z,8Z,10Z,13Z,16Z,19Z)-OH(7)/20:2(11Z,14Z)); PC(22:6(4Z,8Z,10Z,13Z,16Z,19Z)-OH(7)/20:3(5Z,8Z,11Z)); PC(22:6(4Z,8Z,10Z,13Z,16Z,19Z)-OH(7)/20:3(8Z,11Z,14Z)); PC(22:6(4Z,8Z,10Z,13Z,16Z,19Z)-OH(7)/20:4(5Z,8Z,11Z,14Z)); PC(22:6(4Z,8Z,10Z,13Z,16Z,19Z)-OH(7)/20:4(8Z,11Z,14Z,17Z)); PC(22:6(4Z,8Z,10Z,13Z,16Z,19Z)-OH(7)/20:5(5Z,8Z,11Z,14Z,17Z)); PC(22:6(4Z,8Z,10Z,13Z,16Z,19Z)-OH(7)/22:0); PC(22:6(4Z,8Z,10Z,13Z,16Z,19Z)-OH(7)/22:1(13Z)); PC(22:6(4Z,8Z,10Z,13Z,16Z,19Z)-OH(7)/22:2(13Z,16Z)); PC(22:6(4Z,8Z,10Z,13Z,16Z,19Z)-OH(7)/22:3(10Z,13Z,16Z)); PC(22:6(4Z,8Z,10Z,13Z,16Z,19Z)-OH(7)/22:4(7Z,10Z,13Z,16Z)); PC(22:6(4Z,8Z,10Z,13Z,16Z,19Z)-OH(7)/22:5(4Z,7Z,10Z,13Z,16Z)); PC(22:6(4Z,8Z,10Z,13Z,16Z,19Z)-OH(7)/22:5(7Z,10Z,13Z,16Z,19Z)); PC(22:6(4Z,8Z,10Z,13Z,16Z,19Z)-OH(7)/22:6(4Z,7Z,10Z,13Z,16Z,19Z)); PC(22:6(4Z,8Z,10Z,13Z,16Z,19Z)-OH(7)/24:0); PC(22:6(4Z,8Z,10Z,13Z,16Z,19Z)-OH(7)/24:1(15Z)); PC(22:6(4Z,8Z,10Z,13Z,16Z,19Z)-OH(7)/2:0); PC(22:6(4Z,8Z,10Z,13Z,16Z,19Z)-OH(7)/DiMe(11,3)); PC(22:6(4Z,8Z,10Z,13Z,16Z,19Z)-OH(7)/DiMe(11,5)); PC(22:6(4Z,8Z,10Z,13Z,16Z,19Z)-OH(7)/DiMe(13,5))